Ribosome - Haemophilus influenzae KR494 (serotype f)
KEGG pathway hik03010
Organism: Haemophilus influenzae KR494 (serotype f) (Prokaryotes > Bacteria > other Gammaproteobacteria > Haemophilus)
Projected from a reference pathway through KEGG orthologs, so not all of it need apply to this organism.
Class: Genetic Information Processing > Translation

## Genes
rplA (HifGL_000335): large subunit ribosomal protein L1 [K02863]
rplJ (HifGL_000265): large subunit ribosomal protein L10 [K02864]
rplK (HifGL_000334): large subunit ribosomal protein L11 [K02867]
rplM (HifGL_001197): large subunit ribosomal protein L13 [K02871]
rplN (HifGL_000462): large subunit ribosomal protein L14 [K02874]
rplO (HifGL_000471): large subunit ribosomal protein L15 [K02876]
rplP (HifGL_000459): large subunit ribosomal protein L16 [K02878]
rplQ (HifGL_000478): large subunit ribosomal protein L17 [K02879]
rplR (HifGL_000468): large subunit ribosomal protein L18 [K02881]
rplS (HifGL_001657): large subunit ribosomal protein L19 [K02884]
rplB (HifGL_000455): large subunit ribosomal protein L2 [K02886]
rplT (HifGL_001093): large subunit ribosomal protein L20 [K02887]
rplU (HifGL_000080): large subunit ribosomal protein L21 [K02888]
rplV (HifGL_000457): large subunit ribosomal protein L22 [K02890]
rplW (HifGL_000454): large subunit ribosomal protein L23 [K02892]
rplX (HifGL_000463): large subunit ribosomal protein L24 [K02895]
rplY (HifGL_001301): large subunit ribosomal protein L25 [K02897]
rpmA (HifGL_000079): large subunit ribosomal protein L27 [K02899]
rpmB (HifGL_000577): large subunit ribosomal protein L28 [K02902]
rpmC (HifGL_000460): large subunit ribosomal protein L29 [K02904]
rplC (HifGL_000452): large subunit ribosomal protein L3 [K02906]
rpmD (HifGL_000470): large subunit ribosomal protein L30 [K02907]
rpmE (HifGL_000417): large subunit ribosomal protein L31 [K02909]
rpmF (HifGL_000814): large subunit ribosomal protein L32 [K02911]
rpmG (HifGL_000576): large subunit ribosomal protein L33 [K02913]
rpmH (HifGL_000624): large subunit ribosomal protein L34 [K02914]
rpmI (HifGL_001092): large subunit ribosomal protein L35 [K02916]
rpmJ (HifGL_000473): large subunit ribosomal protein L36 [K02919]
rplD (HifGL_000453): large subunit ribosomal protein L4 [K02926]
rplE (HifGL_000464): large subunit ribosomal protein L5 [K02931]
rplF (HifGL_000467): large subunit ribosomal protein L6 [K02933]
rplL (HifGL_000266): large subunit ribosomal protein L7/L12 [K02935]
rplI (HifGL_000186): large subunit ribosomal protein L9 [K02939]
rpsA (HifGL_000925): small subunit ribosomal protein S1 [K02945]
rpsJ (HifGL_000451): small subunit ribosomal protein S10 [K02946]
rpsK (HifGL_000475): small subunit ribosomal protein S11 [K02948]
rpsL (HifGL_000254): small subunit ribosomal protein S12 [K02950]
rpsM (HifGL_000474): small subunit ribosomal protein S13 [K02952]
rpsN (HifGL_000465): small subunit ribosomal protein S14 [K02954]
rpsO1 (HifGL_001180): small subunit ribosomal protein S15 [K02956]
rpsO (HifGL_001660): small subunit ribosomal protein S15 [K02956]
rpsP (HifGL_001654): small subunit ribosomal protein S16 [K02959]
rpsQ (HifGL_000461): small subunit ribosomal protein S17 [K02961]
rpsR (HifGL_000187): small subunit ribosomal protein S18 [K02963]
rpsS (HifGL_000456): small subunit ribosomal protein S19 [K02965]
rpsB (HifGL_000540): small subunit ribosomal protein S2 [K02967]
rpsT (HifGL_000591): small subunit ribosomal protein S20 [K02968]
rpsU (HifGL_000319): small subunit ribosomal protein S21 [K02970]
rpsC (HifGL_000458): small subunit ribosomal protein S3 [K02982]
rpsD (HifGL_000476): small subunit ribosomal protein S4 [K02986]
rpsE (HifGL_000469): small subunit ribosomal protein S5 [K02988]
rpsF (HifGL_000189): small subunit ribosomal protein S6 [K02990]
rpsG (HifGL_000255): small subunit ribosomal protein S7 [K02992]
rpsH (HifGL_000466): small subunit ribosomal protein S8 [K02994]
rpsI (HifGL_001196): small subunit ribosomal protein S9 [K02996]
